GCA_000012845.1 (dienerlab/2026_strain_course): L-methionine degradation II
Organism: an organism or community that the file does not name
5 reactions and 6 genes.

reaction | equation | compartment | EC | gene rule | PMID
L-methionine methanethiol-lyase (deaminating;2-oxobutanoate-forming) | H2O + L-Methionine -> NH3 + MTTL + 2-Oxobutyrate | cytosol | 4.4.1.11 | CP000140_1_2579 or CP000140_1_3805 | -
Selenomethionine methanethiol-lyase (deaminating) | H2O + Selenomethionine <-> NH3 + 2-Oxobutyrate + Methaneselenol | cytosol | 4.4.1.1, 4.4.1.28 | CP000140_1_1146 or CP000140_1_2111 or CP000140_1_2579 or CP000140_1_3805 or CP000140_1_985 or CP000140_1_997 | -
L-methionine methanethiol-lyase | L-Methionine <-> MTTL + 2-Aminobut-2-enoate | cytosol | 4.4.1.11 | CP000140_1_2579 or CP000140_1_3805 | -
2-Aminobut-2-enoate aminohydrolase (spontaneous) | H2O + 2-Aminobut-2-enoate -> NH3 + 2-Oxobutyrate | cytosol | 4.4.1.1, 4.4.1.28 | CP000140_1_1146 or CP000140_1_2111 or CP000140_1_2579 or CP000140_1_3805 or CP000140_1_985 or CP000140_1_997 | -
2-iminopropanoate deaminase | H2O + 2-iminiopropanoate -> Pyruvate + NH3 | cytosol | 3.5.99.10 | - | -